Streptomycin biosynthesis in Dorea longicatena 1 (metagenomic species pangenome msp_0307)
Subsystem of Gut microbiome atlas model msp_0307, a genome-scale metabolic model of Dorea longicatena 1 (metagenomic species pangenome msp_0307). It holds 7 reactions.
The model file names no subsystems; reactions are grouped by the subsystem or pathway that their identifiers have in BiGG, VMH, KEGG or MetaCyc, so a group may be only a fragment of its pathway.

1. ATP:D-glucose 6-phosphotransferase, EC 2.7.1.1, 2.7.1.2
   ATP + D-Glucose → ADP + D-glucose-6-phosphate  (cytosol)

2. myo-Inositol:NAD+ 2-oxidoreductase, EC 1.1.1.18
   NADH + H+ + 2-Inosose → NAD + L-Inositol  (cytosol)

3. 1D-myo-Inositol 3-phosphate phosphahydrolase, EC 3.1.3.25
   H2O + Inositol 3-phosphate → Phosphate + H+ + L-Inositol  (cytosol)

4. dTTP:alpha-D-glucose-1-phosphate thymidylyltransferase, EC 2.7.7.24, 2.7.7.33
   Glucose-1-phosphate + TTP ⇌ PPi + dTDPglucose  (cytosol)

5. dTDPglucose 4,6-hydro-lyase, EC 4.2.1.46
   dTDPglucose → H2O + dTDP-4-oxo-6-deoxy-D-glucose  (cytosol)

6. dTDP-4-dehydro-6-deoxy-D-glucose 3,5-epimerase, EC 5.1.3.13
   dTDP-4-oxo-6-deoxy-D-glucose ⇌ dTDP-4-oxo-L-rhamnose  (cytosol)

7. dTDP-6-deoxy-L-mannose:NADP+ 4-oxidoreductase, EC 1.1.1.133
   NADPH + H+ + dTDP-4-oxo-L-rhamnose → NADP + dTDP-rhamnose  (cytosol)